One subsystem of EMBL GEMs Prevotella buccalis ATCC 35310, a genome-scale metabolic model of Prevotella buccalis ATCC 35310: 9 reactions.
The model file names no subsystems; reactions are grouped by the subsystem or pathway that their identifiers have in BiGG, VMH, KEGG or MetaCyc, so a group may be only a fragment of its pathway.

reaction | equation | compartment | EC | gene rule | PMID
FASm220 | 3 H+ + (S)-Methylmalonyl-CoA + 2 Nicotinamide adenine dinucleotide phosphate - reduced + Arachidic acid → CO2 + Coenzyme A + H2O + 2 Nicotinamide adenine dinucleotide phosphate + Methyl behenic acid | cytosol | - | - | -
FASm240 | 3 H+ + (S)-Methylmalonyl-CoA + 2 Nicotinamide adenine dinucleotide phosphate - reduced + Methyl behenic acid → CO2 + Coenzyme A + H2O + 2 Nicotinamide adenine dinucleotide phosphate + Dimethyl lignoceric acid | cytosol | - | - | -
FASm260 | 3 H+ + (S)-Methylmalonyl-CoA + 2 Nicotinamide adenine dinucleotide phosphate - reduced + Dimethyl lignoceric acid → CO2 + Coenzyme A + H2O + 2 Nicotinamide adenine dinucleotide phosphate + Tri-methyl hexacosanoate | cytosol | - | - | -
FASm280 | 3 H+ + (S)-Methylmalonyl-CoA + 2 Nicotinamide adenine dinucleotide phosphate - reduced + Tri-methyl hexacosanoate → CO2 + Coenzyme A + H2O + 2 Nicotinamide adenine dinucleotide phosphate + Tetra-methyl octacosanoate | cytosol | - | - | -
PDIMAS | 2 H+ + 2 Tetra-methyl octacosanoate + Phthiocerol A → 2 H2O + Phthiocerol dimycocerosate A (Mtb) | cytosol | - | - | -
PREPTHS | 14 H+ + 2 Malonyl-CoA + 2 (S)-Methylmalonyl-CoA + 10 Nicotinamide adenine dinucleotide phosphate - reduced + Eicosanoyl-ACP (n-C20:0) → 2 CO2 + 4 Coenzyme A + 5 H2O + 10 Nicotinamide adenine dinucleotide phosphate + Phthiocerol precursor bound ACP | cytosol | - | - | -
PREPHACPH | H2O + Phthiocerol precursor bound ACP → Acyl carrier protein + H+ + Phthiocerol precursor | cytosol | - | - | -
PHTHDLS | H+ + Phthiocerol precursor → CO2 + Phthiodolone | cytosol | - | - | -
PHTHS | S-Adenosyl-L-methionine + Nicotinamide adenine dinucleotide phosphate - reduced + Phthiodolone → S-Adenosyl-L-homocysteine + Nicotinamide adenine dinucleotide phosphate + Phthiocerol A | cytosol | - | - | -

Subsystem: Membrane Metabolism